a_aceti (swaldherr/dfba-microbedesign-leuven2023): Cysteine and methionine metabolism
Organism: Acetobacter aceti
27 reactions and 58 genes.
The model file names no subsystems; reactions are grouped by the subsystem or pathway that their identifiers have in BiGG, VMH, KEGG or MetaCyc, so a group may be only a fragment of its pathway.

- Acetyl-CoA + L-Serine → CoA + O-Acetyl-L-serine in the cytosol. acetyl-CoA:L-serine O-acetyltransferase (EC 2.3.1.30), encoded by fig|435.5.peg.1361 or A0U92_05930 or fig|435.5.peg.2031 or A0U92_08885.
- H2S + O-Acetyl-L-serine → Acetate + L-Cysteine in the cytosol. O3-acetyl-L-serine:hydrogen-sulfide 2-amino-2-carboxyethyltransferase (EC 2.5.1.47, 2.5.1.65), encoded by fig|435.5.peg.1847 or A0U92_08040 or fig|435.5.peg.2122 or A0U92_09300.
- 2-Oxoglutarate + L-Cysteine ⇌ L-Glutamate + Mercaptopyruvate in the cytosol. L-Cysteine:2-oxoglutarate aminotransferase (EC 2.6.1.1, 2.6.1.3), encoded by fig|435.5.peg.2284 or A0U92_10045 or fig|435.5.peg.3437 or A0U92_15130 or fig|435.5.peg.1771 or A0U92_07685 or fig|435.5.peg.2220 or A0U92_09750 or fig|435.5.peg.1625 or A0U92_07060 or fig|435.5.peg.2219 or A0U92_09745.
- L-Glutamate + 4-methylthio 2-oxobutyrate ⇌ 2-Oxoglutarate + L-Methionine in the cytosol. 2-keto-4-methylthiobutyrate transamination (EC 2.6.1.5, 2.6.1.57), encoded by fig|435.5.peg.2572 or A0U92_11320.
- Homocysteine + 5-Methyltetrahydropteroyltri-L-glutamate ⇌ L-Methionine + Tetrahydropteroyltri-L-glutamate in the cytosol. 5-Methyltetrahydropteroyltri-L-glutamate:L-homocysteine S-methyltransferase (EC 2.1.1.14), encoded by fig|435.5.peg.244 or A0U92_01045.
- H2O + ATP + L-Methionine → Phosphate + PPi + S-Adenosyl-L-methionine + H+ in the cytosol. ATP:L-methionine S-adenosyltransferase (EC 2.5.1.6), encoded by fig|435.5.peg.946 or A0U92_04145.
- S-Adenosyl-L-methionine + H+ → CO2 + S-Adenosylmethioninamine in the cytosol. S-adenosyl-L-methionine carboxy-lyase [(5-deoxy-5-adenosyl)(3-aminopropyl)methylsulfonium-forming] (EC 4.1.1.50), encoded by fig|435.5.peg.2813 or A0U92_12390.
- Putrescine + S-Adenosylmethioninamine → H+ + 5-Methylthioadenosine + Spermidine in the cytosol. S-Adenosylmethioninamine:putrescine 3-aminopropyltransferase (EC 2.5.1.16), encoded by fig|435.5.peg.2812 or A0U92_12385.
- H2O + 5-Methylthioadenosine ⇌ Adenine + 5-Methylthio-D-ribose in the cytosol. Methylthioadenosine methylthioribohydrolase (EC 3.2.2.16, 3.2.2.9), encoded by (fig|435.5.peg.2652 or A0U92_11665) and (fig|435.5.peg.2652 or A0U92_11665).
- Phosphate + 5-Methylthioadenosine ⇌ Adenine + methylthioribose-1-phosphate in the cytosol. S-methyl-5'-thioadenosine:phosphate S-methyl-5-thio-alpha-D-ribosyl-transferase (EC 2.4.2.28), encoded by fig|435.5.peg.84 or A0U92_00365.
- H2O + S-Adenosyl-homocysteine ⇌ Adenine + S-Ribosylhomocysteine in the cytosol. S-Adenosyl-L-homocysteine homocysteinylribohydrolase (EC 3.2.2.9), encoded by fig|435.5.peg.2652 or A0U92_11665.
- methylthioribose-1-phosphate ⇌ methylthioribulose-1-phosphate in the cytosol. 5-Methylthio-5-deoxy-D-ribose-1-phosphate ketol-isomerase (EC 5.3.1.23), encoded by fig|435.5.peg.1844 or A0U92_08025.
- methylthioribulose-1-phosphate → H2O + 2,3-diketo5-methylthio-1-phosphopentane in the cytosol. S-Methyl-5-thio-D-ribulose-1-phosphate hydro-lyase (EC 4.2.1.109), encoded by fig|435.5.peg.181 or A0U92_00770.
- H2O + 2,3-diketo5-methylthio-1-phosphopentane → Phosphate + 1,2-dihydroxy-3-keto-5-methylthiopentene in the cytosol. 5-(methylthio)-2,3-dioxopentyl-phosphate phosphohydrolase (isomerizing) (EC 3.1.3.77), encoded by fig|435.5.peg.179 or A0U92_00760.
- O2 + 1,2-dihydroxy-3-keto-5-methylthiopentene → Formate + 2 H+ + 4-methylthio 2-oxobutyrate in the cytosol. 1,2-dihydroxy-5-(methylthio)pent-1-en-3-one:oxygen oxidoreductase (formate-forming) (EC 1.13.11.54), encoded by fig|435.5.peg.180 or A0U92_00765.
- 2,3-diketo5-methylthio-1-phosphopentane ⇌ 2-Hydroxy-3-keto-5-methylthiopentenyl-1-phosphate in the cytosol. 2,3-diketo-5-methylthiopentyl-1-phosphate keto---enol-isomerase (EC 3.1.3.77, 5.3.2.5), encoded by fig|435.5.peg.179 or A0U92_00760.
- H2O + 2-Hydroxy-3-keto-5-methylthiopentenyl-1-phosphate → Phosphate + 1,2-dihydroxy-3-keto-5-methylthiopentene in the cytosol. 2-hydroxy-5-(methylthio)-3-oxopent-1-enyl phosphate phosphohydrolase (EC 3.1.3.77, 3.1.3.87), encoded by fig|435.5.peg.179 or A0U92_00760.
- ATP + 5-Methylthio-D-ribose → ADP + H+ + methylthioribose-1-phosphate in the cytosol. ATP:S5-methyl-5-thio-D-ribose 1-phosphotransferase (EC 2.7.1.100), encoded by fig|435.5.peg.2565 or A0U92_11290.
- H2O + L-Methionine + trdox ⇌ L-Methionine S-oxide + trdrd in the cytosol. L-methionine:oxidized-thioredoxin S-oxidoreductase (EC 1.8.4.13, 1.8.4.14), encoded by fig|435.5.peg.1490 or A0U92_06465 or fig|435.5.peg.3467 or A0U92_15255.
- H2S2O3 + O-Acetyl-L-homoserine + trdrd → Acetate + H+ + Sulfite + Homocysteine + trdox in the cytosol. O-acetyl-L-homoserine acetate-lyase (L-homocysteine forming), encoded by fig|435.5.peg.2113 or A0U92_09260.
- Homocysteine + 5-Methyltetrahydrofolate ⇌ L-Methionine + Tetrahydrofolate in the cytosol. 5-Methyltetrahydrofolate:L-homocysteine S-methyltransferase (EC 2.1.1.13), encoded by fig|435.5.peg.3225 or A0U92_14175.
- H2O + S-Adenosyl-homocysteine ⇌ Homocysteine + Adenosine in the cytosol. S-Adenosyl-L-homocysteine hydrolase (EC 3.3.1.1), encoded by fig|435.5.peg.23 or A0U92_00110.
- L-Cysteine + O-Succinyl-L-homoserine ⇌ Succinate + H+ + (2R)-2-azaniumyl-4-{[(2R)-2-azaniumyl-2-carboxylatoethyl]sulfanyl}butanoate in the cytosol. O-Succinyl-L-homoserine succinate-lyase (adding cysteine) (EC 2.5.1.48, 4.2.99.9), encoded by fig|435.5.peg.2113 or A0U92_09260.
- NAD + 2 L-Cysteine → NADH + H+ + L-Cystine in the cytosol. L-cysteine:NAD+ oxidoreductase (EC 1.8.1.6), no gene assigned.
- H2S + O-Succinyl-L-homoserine → Succinate + Homocysteine in the cytosol. O4-succinyl-L-homoserine:hydrogen sulfide S-(3-amino-3-carboxypropyl)transferase (EC 2.5.1.-, 2.5.1.48), encoded by fig|435.5.peg.2113 or A0U92_09260.
- Acetyl-CoA + L-Homoserine → CoA + O-Acetyl-L-homoserine in the cytosol. Acetyl-CoA:L-homoserine O-acetyltransferase (EC 2.3.1.31), encoded by fig|435.5.peg.3816 or A0U92_16775 or fig|435.5.peg.3815 or A0U92_16770.
- H2S + O-Acetyl-L-homoserine → Acetate + Homocysteine in the cytosol. O-acetyl-L-homoserine:hydrogen sulfide S-(3-amino-3-carboxypropyl)transferase (EC 2.5.1.49, 4.2.99.10), encoded by fig|435.5.peg.2113 or A0U92_09260.

Genes: fig|435.5.peg.1361, A0U92_05930, fig|435.5.peg.2031, A0U92_08885, fig|435.5.peg.2652, A0U92_11665, fig|435.5.peg.1847, A0U92_08040, fig|435.5.peg.2122, A0U92_09300, fig|435.5.peg.181, A0U92_00770, fig|435.5.peg.1844, A0U92_08025, fig|435.5.peg.84, A0U92_00365, fig|435.5.peg.2113, A0U92_09260, fig|435.5.peg.244, A0U92_01045, fig|435.5.peg.946, A0U92_04145, fig|435.5.peg.2284, A0U92_10045, fig|435.5.peg.3437, A0U92_15130, fig|435.5.peg.1771, A0U92_07685, fig|435.5.peg.2220, A0U92_09750, fig|435.5.peg.1625, A0U92_07060, fig|435.5.peg.2219, A0U92_09745, fig|435.5.peg.2565, A0U92_11290, fig|435.5.peg.1490, A0U92_06465, fig|435.5.peg.3467, A0U92_15255, fig|435.5.peg.3816, A0U92_16775, fig|435.5.peg.3815, A0U92_16770, fig|435.5.peg.2572, A0U92_11320, fig|435.5.peg.180, A0U92_00765, fig|435.5.peg.179, A0U92_00760, fig|435.5.peg.3225, A0U92_14175, fig|435.5.peg.2812, A0U92_12385, fig|435.5.peg.23, A0U92_00110, fig|435.5.peg.2813, A0U92_12390